One subsystem of Microcystis_aeruginosa_PCC_9808_net_KBase_model (jackmeersman/ComputationalBiologyResearch), a genome-scale metabolic model of Microcystis aeruginosa PCC 9808: 3 reactions and 4 genes.
The model file names no subsystems; reactions are grouped by the subsystem or pathway that their identifiers have in BiGG, VMH, KEGG or MetaCyc, so a group may be only a fragment of its pathway.

1. glycerol NAD 2 oxidoreductase, EC 1.1.1.6
   NAD + Glycerol <-> NADH + H+ + Glycerone  (cytosol_0)
   Genes: ((kb|g.24955.CDS.1491)) or ((kb|g.24955.CDS.1491))

2. Glycerol:NAD+ oxidoreductase, EC 1.1.1.-, 1.1.1.1, 1.1.1.21
   NAD + Glycerol <-> NADH + H+ + D-Glyceraldehyde  (cytosol_0)
   Genes: kb|g.24955.CDS.1072 or kb|g.24955.CDS.233

3. D-Glyceraldehyde:NAD+ oxidoreductase, EC 1.2.1.3
   H2O + NAD + D-Glyceraldehyde -> NADH + 2 H+ + Glycerate  (cytosol_0)
   Genes: kb|g.24955.CDS.1340

Genes: kb|g.24955.CDS.1491, kb|g.24955.CDS.1072, kb|g.24955.CDS.233, kb|g.24955.CDS.1340

Subsystem: Glycerolipid metabolism